iYL1228 strain model KP9721, a genome-scale metabolic model of Klebsiella pneumoniae strain KP9721: subsystems with one or two reactions

1. Glycerol dehydratase, EC 4.2.1.30
   Glycerol -> 3-Hydroxypropanal + H2O  (cytosol)
   Genes: (dhaB3 [KPN_03487] and dhaB2 [KPN_03488] and dhaB1 [KPN_03489]) or (pduD [KPN_03206] and pduC [KPN_03205] and pduE [KPN_03207])
2. 1,3-propanediol dehydrogenase, EC 1.1.1.202
   3-Hydroxypropanal + H+ + Nicotinamide adenine dinucleotide - reduced -> 1,3-Propanediol + Nicotinamide adenine dinucleotide  (cytosol)
   Genes: dhaT [KPN_03491]
Subsystem: Glycerolipid Metabolism

1. L-alanine transaminase, EC 2.6.1.2
   2-Oxoglutarate + L-Alanine <-> L-Glutamate + Pyruvate  (cytosol)
Subsystem: Amino acid, ala

1. Benzoate transport (diffusion)
   Benzoate [extracellular space] <-> Benzoate [cytosol]
   Genes: KPN_SPONT
2. Protoheme transport irreversible out via diffusion (periplasm to extracellular)
   Protoheme C34H30FeN4O4 [periplasm] -> Protoheme C34H30FeN4O4 [extracellular space]
Subsystem: Tranport

1. D-Amino acid dehydrogenase, EC 1.4.99.1
   D-Alanine + Flavin adenine dinucleotide oxidized + H2O -> Flavin adenine dinucleotide reduced + Ammonium + Pyruvate  (cytosol)
   Genes: dadA [KPN_02309]
Subsystem: Alanine Aspartate Metabolism

1. 2-dehydro-3-deoxy-D-gluconate transport via proton symport, reversible (periplasm)
   2-Dehydro-3-deoxy-D-gluconate [periplasm] + H+ [periplasm] <-> 2-Dehydro-3-deoxy-D-gluconate [cytosol] + H+ [cytosol]
   Genes: KPN_01123
Subsystem: Tranport, Inner Membrane

1. 1,2-Dihydroxy-1,2-dihydrophenylacetyl-CoA Hydratase/Isomerase/Ketothiolase complex
   1,2-Dihydroxy-1,2-dihydrophenylacetyl-CoA + Coenzyme A + 2 H2O -> (3S)-3-Hydroxyadipyl-CoA + Acetyl-CoA + Hydrogen + H+  (cytosol)
   Genes: paaJ [KPN_01478] and paaZ [KPN_01468] and paaG [KPN_01475]
2. Phenylacetyl-CoA oxygenase/reductase
   Hydrogen + O2 + Phenylacetyl-CoA -> 1,2-Dihydroxy-1,2-dihydrophenylacetyl-CoA  (cytosol)
   Genes: paaC [KPN_01471] and paaE [KPN_01473] and paaB [KPN_01470] and paaD [KPN_01472] and paaA [KPN_01469]
Subsystem: Phenylalanine Metabolism

1. Ethanolamine transport via diffusion  extracellular
   Ethanolamine [extracellular space] <-> Ethanolamine [cytosol]
   Genes: KPN_02768
Subsystem: Transport, Extracellular

1. Glutamine synthetase, EC 6.3.1.2
   ATP C10H12N5O13P3 + L-Glutamate + Ammonium -> ADP C10H12N5O10P2 + L-Glutamine + H+ + Phosphate  (cytosol)
   Genes: glnA [KPN_04178] or KPN_01021
Subsystem: Glutamate metabolism

1. Glycolate dehydrogenase (NAD), EC 1.1.1.26, 1.1.1.29, 1.1.1.79
   Glyoxylate + H+ + Nicotinamide adenine dinucleotide - reduced -> Glycolate C2H3O3 + Nicotinamide adenine dinucleotide  (cytosol)
   Genes: ycdW [KPN_01056]
2. Glycolate dehydrogenase (NADP), EC 1.1.1.79
   Glyoxylate + H+ + Nicotinamide adenine dinucleotide phosphate - reduced -> Glycolate C2H3O3 + Nicotinamide adenine dinucleotide phosphate  (cytosol)
   Genes: ycdW [KPN_01056]
Subsystem: Glyoxylate Metabolism

1. Guanine transport via diffusion (periplasm)
   Guanine [periplasm] <-> Guanine [cytosol]
   Genes: KPN_01664
Subsystem: Purine Metabolism, Transport

1. Lacaldehyde reductase (R-propane-1,2-diol forming), EC 1.1.1.77
   H+ + D-Lactaldehyde + Nicotinamide adenine dinucleotide - reduced -> (R)-Propane-1,2-diol + Nicotinamide adenine dinucleotide  (cytosol)
   Genes: fucO [KPN_03150]
2. Lacaldehyde reductase (S-propane-1,2-diol forming), EC 1.1.1.77
   H+ + L-Lactaldehyde + Nicotinamide adenine dinucleotide - reduced -> (S)-Propane-1,2-diol + Nicotinamide adenine dinucleotide  (cytosol)
   Genes: fucO [KPN_03150]
Subsystem: Glycerolipid metabolism

1. Pyrimidine phosphatase, EC 3.1.3.-, 3.1.3.104
   5-Amino-6-(5'-phosphoribitylamino)uracil + H2O -> 4-(1-D-Ribitylamino)-5-aminouracil + Phosphate  (cytosol)
   Genes: aceK [KPN_04397]
Subsystem: Riboflavin Metabolism

1. Thymine transport out via proton antiport (periplasm)
   H+ [periplasm] + Thymine C5H6N2O2 [cytosol] -> H+ [cytosol] + Thymine C5H6N2O2 [periplasm]
Subsystem: Nucleotide Metabolism

1. Thiaminase, EC 3.5.99.2
   H2O + Thiamin -> 4-Amino-5-hydroxymethyl-2-methylpyrimidine + 4-Methyl-5-(2-hydroxyethyl)-thiazole + H+  (cytosol)
   Genes: KPN_01799
Subsystem: Thiamine Metabolism

1. Tryptophan transaminase, EC 2.6.1.27
   2-Oxoglutarate + L-Tryptophan <-> L-Glutamate + Indolepyruvate C11H8NO3  (cytosol)
   Genes: tyrB [KPN_04441]
Subsystem: Tryptophan metabolism

1. Urease, EC 3.5.1.5
   H2O + 2 H+ + Urea CH4N2O -> CO2 + 2 Ammonium  (cytosol)
   Genes: KPN_03466 and KPN_03467 and KPN_03465
Subsystem: Urea Cycle